Alternate Carbon Metabolism in Leuconostoc citreum KM20
Subsystem of KBase model GCF_000026405.1, a genome-scale metabolic model of Leuconostoc citreum KM20. It holds 5 reactions and 6 genes.
The model file names no subsystems; reactions are grouped by the subsystem or pathway that their identifiers have in BiGG, VMH, KEGG or MetaCyc, so a group may be only a fragment of its pathway.

1. Arbutin 6-phosphate glucohydrolase (rxn08025_c0), EC 3.2.1.86
   H2O + Arbutin-6P <-> D-glucose-6-phosphate + Quinol  (cytosol)
   Genes: LCK_RS00640 and LCK_RS04090

2. Maltodextrin glucosidase (maltoheptaose) (rxn08936_c0)
   H2O + Maltoheptaose <-> D-Glucose + Maltohexaose  (cytosol)
   Genes: LCK_RS07320 and LCK_RS04110 and LCK_RS03440 and LCK_RS03450

3. Maltodextrin glucosidase (maltopentaose) (rxn08934_c0)
   H2O + Maltopentaose <-> D-Glucose + Maltotetraose  (cytosol)
   Genes: LCK_RS07320 and LCK_RS04110 and LCK_RS03440 and LCK_RS03450

4. Maltodextrin glucosidase (maltohexaose) (rxn08935_c0)
   H2O + Maltohexaose <-> D-Glucose + Maltopentaose  (cytosol)
   Genes: LCK_RS07320 and LCK_RS04110 and LCK_RS03440 and LCK_RS03450

5. Maltodextrin glucosidase (maltotetraose) (rxn08933_c0)
   H2O + Maltotetraose <-> D-Glucose + Amylotriose  (cytosol)
   Genes: LCK_RS07320 and LCK_RS04110 and LCK_RS03440 and LCK_RS03450